Cardiolipin Biosynthesis CL(18:0/22:6(4Z,7Z,10Z,13Z,16Z,19Z)/20:3(11Z,14Z,17Z)/18:2(9Z,12Z)) (SMP0213731, PW215424)

Organism: Homo sapiens
Category: Metabolite Pathway / Metabolic

Description:
Cardiolipin (CL) is an important component of the inner mitochondrial membrane where it constitutes about 20% of the total lipid composition. It is essential for the optimal function of numerous enzymes that are involved in mitochondrial energy metabolism (Wikipedia). Cardiolipin biosynthesis occurs mainly in the mitochondria, but there also exists an alternative synthesis route for CDP-diacylglycerol that takes place in the endoplasmic reticulum. This second route may supplement this pathway. All membrane-localized enzymes are coloured dark green in the image. First, dihydroxyacetone phosphate (or glycerone phosphate) from glycolysis is used by the cytosolic enzyme glycerol-3-phosphate dehydrogenase [NAD(+)] to synthesize sn-glycerol 3-phosphate. Second, the mitochondrial outer membrane enzyme glycerol-3-phosphate acyltransferase esterifies an acyl-group to the sn-1 position of sn-glycerol 3-phosphate to form 1-acyl-sn-glycerol 3-phosphate (lysophosphatidic acid or LPA). Third, the enzyme 1-acyl-sn-glycerol-3-phosphate acyltransferase converts LPA into phosphatidic acid (PA or 1,2-diacyl-sn-glycerol 3-phosphate) by esterifying an acyl-group to the sn-2 position of the glycerol backbone. PA is then transferred to the inner mitochondrial membrane to continue cardiolipin synthesis. Fourth, magnesium-dependent phosphatidate cytidylyltransferase catalyzes the conversion of PA into CDP-diacylglycerol. Fifth, CDP-diacylglycerol--glycerol-3-phosphate 3-phosphatidyltransferase synthesizes phosphatidylglycerophosphate (PGP). Sixth, phosphatidylglycerophosphatase and protein-tyrosine phosphatase dephosphorylates PGP to form phosphatidylglycerol (PG). Last, cardiolipin synthase catalyzes the synthesis of cardiolipin by transferring a phosphatidyl group from a second CDP-diacylglycerol to PG. It requires a divalent metal cation cofactor.

Reactions among these elements:
1. Dihydroxyacetone phosphate + NADH => Glycerol 3-phosphate + NAD; catalysed by Glycerol-3-phosphate dehydrogenase [NAD(+)], cytoplasmic (GPD1)
2. LysoPA(18:0/0:0) + Docosahexaenoyl-CoA => PA(18:0/22:6(4Z,7Z,10Z,13Z,16Z,19Z)) + Coenzyme A; catalysed by 1-Acyl-sn-glycerol-3-phosphate acyltransferase epsilon (AGPAT5)
3. Cytidine triphosphate + PA(18:0/22:6(4Z,7Z,10Z,13Z,16Z,19Z)) => Pyrophosphate + CDP-DG(18:0/22:6(4Z,7Z,10Z,13Z,16Z,19Z)); catalysed by Phosphatidate cytidylyltransferase 2 (CDS2)
4. CDP-DG(18:0/22:6(4Z,7Z,10Z,13Z,16Z,19Z)) + Glycerol 3-phosphate => PGP(18:0/22:6(4Z,7Z,10Z,13Z,16Z,19Z)) + Cytidine monophosphate; catalysed by CDP-diacylglycerol--glycerol-3-phosphate 3-phosphatidyltransferase, mitochondrial (PGS1)

Proteins:
Glycerol-3-phosphate dehydrogenase [NAD(+)], cytoplasmic (GPD1, P21695); 1-Acyl-sn-glycerol-3-phosphate acyltransferase epsilon (AGPAT5, Q9NUQ2); Phosphatidate cytidylyltransferase 2 (CDS2, O95674); CDP-diacylglycerol--glycerol-3-phosphate 3-phosphatidyltransferase, mitochondrial (PGS1, Q32NB8); Phosphatidylglycerophosphatase and protein-tyrosine phosphatase 1 (PTPMT1, Q8WUK0); Cardiolipin synthase (CRLS1, Q9UJA2); Glycerol-3-phosphate acyltransferase

Genes in the diagram:
GPAM

Metabolites:
CDP-DG(18:0/22:6(4Z,7Z,10Z,13Z,16Z,19Z)); Coenzyme A; Cytidine monophosphate; Cytidine triphosphate; Dihydroxyacetone phosphate; Docosahexaenoyl-CoA; Glycerol 3-phosphate; Heptadecanoyl-CoA; Hydrogen Ion; LysoPA(18:0/0:0); NAD; NADH; PA(18:0/22:6(4Z,7Z,10Z,13Z,16Z,19Z)); PG(16:0/16:0); PGP(18:0/22:6(4Z,7Z,10Z,13Z,16Z,19Z)); Phosphate; Pyrophosphate; Water

References:
PMID 16678169, PMID 21173190, PMID 22409430, PMID 18238778, PMID 16460752, PMID 24549054, PMID 7772607, PMID 14702039, PMID 17974005